iCTH659 (maranasgroup/iCTH669): Exchange and demand reactions
Organism: an organism or community that the file does not name
79 reactions.

Boundary reactions, cytosol, leaves the system: biomass pseudometabolite.

Boundary reactions, extracellular space, leaves the system: S Adenosyl 4 methylthio 2 oxobutanoate c; D Methionine e; Adenine_e; Cytidine_e; Uridine_e; Putrescine_e; Guanosine_e; Thymidine_e; Spermidine_e; adenosylcobalamine aka vitain b12 aka coenzyme b12 aka Cobamamide; Ribose_e; CO2_e; Urea_e; L Alanine e; L Aspartate e; Glycine_e; L Isoleucine e; L Leucine e; L Lysine e; L Phenylalanine e; L Proline e; L Serine e; L Threonine e; L Valine e; Acetate_e; Formate_e; L Lactate e; H2_e; Pyruvate_e; Succinate_e; L Malate e; S S 2 3 Butanediol e; BDOH_e; 5 Oxoproline e; Isobutyl alcohol e; Fumarate_e; Xylitol_e; Ethanol_e; 1-propanol; 2 methyl 1 butanol e; Glucose equivalents; L Fucose c; D Glucose c; Sorbitol_c; D Fructose c; Citrate_c; Thiamin_e; R-pantothenate; Niacin_e; Riboflavin_e.

Boundary reactions, extracellular space, enters the system: CELB_e.

Boundary reactions, extracellular space, both ways: H plus e; NH3_e; H2O_e; Ca2 plus e; Mg_e; K plus e; Sulfate_e; Phosphate_e; iron ion (3+ charge); Na plus e.

Boundary reactions, extracellular space, closed by default: Glucose 1 phosphate e; Cellotriose_e; Cellotetraose_e; Cellopentaose_e; Cellohexaose_e; H2S_e; L Arginine e; L Asparagine e; L Cysteine e; L Glutamate e; L Glutamine e; L Histidine e; L Methionine e; L Tryptophan e; L Tyrosine e.

Boundary reactions, cytosol, closed by default: H2O_c; H2O_c.